Transport, Outer Membrane Porin in Neisseria elongata subsp glycolytica ATCC 29315
Subsystem of EMBL GEMs Neisseria elongata subsp glycolytica ATCC 29315, a genome-scale metabolic model of Neisseria elongata subsp glycolytica ATCC 29315. It holds 57 reactions and 3 genes.
The model file names no subsystems; reactions are grouped by the subsystem or pathway that their identifiers have in BiGG, VMH, KEGG or MetaCyc, so a group may be only a fragment of its pathway.

reaction | equation | compartment | EC | gene rule | PMID
ACtex: Acetate transport via diffusion (extracellular to periplasm) | Acetate [extracellular space] <=> Acetate [periplasm] | several | - | DYA92_RS11410 [WP_041961528_1] | -
ADEtex: Adenine transport via diffusion (extracellular to periplasm) | Adenine [extracellular space] <=> Adenine [periplasm] | several | - | - | -
ALAtex: L-alanine transport via diffusion (extracellular to periplasm) | L-Alanine [extracellular space] <=> L-Alanine [periplasm] | several | - | - | -
BUTtex: Butyrate transport via diffusion (extracellular to periplasm) | Butyrate (n-C4:0) [extracellular space] <=> Butyrate (n-C4:0) [periplasm] | several | - | DYA92_RS11410 [WP_041961528_1] | -
CA2tex: Calcium (Ca+2) transport via diffusion (extracellular to periplasm) | Calcium [extracellular space] <=> Calcium [periplasm] | several | 3.6.3.8 | DYA92_RS11410 [WP_041961528_1] | -
CD2tex: Cadmium (Cd+2) transport via diffusion (extracellular to periplasm) | Cadmium [extracellular space] <=> Cadmium [periplasm] | several | - | DYA92_RS11410 [WP_041961528_1] | -
CLtex: Chloride (Cl-1) transport via diffusion (extracellular to periplasm) | Chloride [extracellular space] <=> Chloride [periplasm] | several | - | DYA92_RS11410 [WP_041961528_1] | -
CO2tex: CO2 transport via diffusion (extracellular to periplasm) | CO2 [extracellular space] <=> CO2 [periplasm] | several | - | DYA92_RS11410 [WP_041961528_1] | -
COBALT2tex: Cobalt (Co+2) transport via diffusion (extracellular to periplasm) | Co2+ [extracellular space] <=> Co2+ [periplasm] | several | - | DYA92_RS11410 [WP_041961528_1] | -
CRNtex: L-carnitine transport via diffusion (extracellular to periplasm) | L-Carnitine [extracellular space] <=> L-Carnitine [periplasm] | several | - | - | -
CU2tex: Copper (Cu+2) transport via diffusion (extracellular to periplasm) | Cu2+ [extracellular space] <=> Cu2+ [periplasm] | several | - | DYA92_RS11410 [WP_041961528_1] | -
CYStex: L-cysteine transport via diffusion (extracellular to periplasm) | L-Cysteine [extracellular space] <=> L-Cysteine [periplasm] | several | - | - | -
DCAtex: Decanoate transport via diffusion (extracellular to periplasm) | Decanoate (n-C10:0) [extracellular space] <=> Decanoate (n-C10:0) [periplasm] | several | - | - | -
ETOHtex: Ethanol transport via diffusion (extracellular to periplasm) | Ethanol [extracellular space] <=> Ethanol [periplasm] | several | - | DYA92_RS11410 [WP_041961528_1] | -
FE2tex: Iron (II) transport via diffusion (extracellular to periplasm) | Fe2+ [extracellular space] <=> Fe2+ [periplasm] | several | - | DYA92_RS11410 [WP_041961528_1] | -
FE3tex: Iron (III) transport via diffusion (extracellular to periplasm) | Fe3+ [extracellular space] <=> Fe3+ [periplasm] | several | - | DYA92_RS11410 [WP_041961528_1] | -
FORtex: Formate transport via diffusion (extracellular to periplasm) | Formate [extracellular space] <=> Formate [periplasm] | several | - | DYA92_RS11410 [WP_041961528_1] | -
G3PEtex: Glycero-3-phosphoethanolamine transport via diffusion (extracellular to periplasm) | Sn-Glycero-3-phosphoethanolamine [extracellular space] <=> Sn-Glycero-3-phosphoethanolamine [periplasm] | several | - | - | -
GLCURtex: D-glucuronat transport via diffusion (extracellular to periplasm) | D-Glucuronate [extracellular space] <=> D-Glucuronate [periplasm] | several | - | DYA92_RS11410 [WP_041961528_1] | -
GLNtex: L-glutamine transport via diffusion (extracellular to periplasm) | L-Glutamine [extracellular space] <=> L-Glutamine [periplasm] | several | - | - | -
GLYCtex: Glycerol transport via diffusion (extracellular to periplasm) | Glycerol [extracellular space] <=> Glycerol [periplasm] | several | - | DYA92_RS11410 [WP_041961528_1] | -
GLYtex: Glycine transport via diffusion (extracellular to periplasm) | Glycine [extracellular space] <=> Glycine [periplasm] | several | - | - | -
H2Otex: H2O transport via diffusion (extracellular to periplasm) | H2O [extracellular space] <=> H2O [periplasm] | several | - | WP_003774307.1 or DYA92_RS11410 [WP_041961528_1] or DYA92_RS10850 [WP_041961649_1] (can also be spontaneous) | -
H2tex: Hydrogen transport via diffusion (extracellular to periplasm) | H2 [extracellular space] <=> H2 [periplasm] | several | - | DYA92_RS11410 [WP_041961528_1] | -
Htex: Proton transport via diffusion (extracellular to periplasm) | H+ [extracellular space] <=> H+ [periplasm] | several | - | DYA92_RS11410 [WP_041961528_1] | -
HXAtex: Hexanoate transport via diffusion (extracellular to periplasm) | Hexanoate (n-C6:0) [extracellular space] <=> Hexanoate (n-C6:0) [periplasm] | several | - | - | -
HYXNtex: Hypoxanthine transport via diffusion (extracellular to periplasm) | Hypoxanthine [extracellular space] <=> Hypoxanthine [periplasm] | several | - | DYA92_RS11410 [WP_041961528_1] | -
ILEtex: L-isoleucine transport via diffusion (extracellular to periplasm) | L-Isoleucine [extracellular space] <=> L-Isoleucine [periplasm] | several | - | DYA92_RS11410 [WP_041961528_1] | -
Ktex: Potassium transport via diffusion (extracellular to periplasm) | Potassium [extracellular space] <=> Potassium [periplasm] | several | - | DYA92_RS11410 [WP_041961528_1] | -
LEUtex: L-leucine transport via diffusion (extracellular to periplasm) | L-Leucine [extracellular space] <=> L-Leucine [periplasm] | several | - | DYA92_RS11410 [WP_041961528_1] | -
MEOHtex: Methanol transport via diffusion (extracellular to periplasm) | Methanol [extracellular space] <=> Methanol [periplasm] | several | - | DYA92_RS11410 [WP_041961528_1] | -
MG2tex: Magnesium (Mg+2) transport via diffusion (extracellular to periplasm) | Magnesium [extracellular space] <=> Magnesium [periplasm] | several | - | DYA92_RS11410 [WP_041961528_1] | -
MNtex: Manganese (Mn+2) transport via diffusion (extracellular to periplasm) | Mn2+ [extracellular space] <=> Mn2+ [periplasm] | several | - | DYA92_RS11410 [WP_041961528_1] | -
MOBDtex: Molybdate transport via diffusion (extracellular to periplasm) | Molybdate [extracellular space] <=> Molybdate [periplasm] | several | - | DYA92_RS11410 [WP_041961528_1] | -
MSO3tex: Methanesulfonate transport via diffusion (extracellular to periplasm) | Methanesulfonate [extracellular space] <=> Methanesulfonate [periplasm] | several | - | DYA92_RS11410 [WP_041961528_1] | -
N2Otex: Nitrious oxide transport via diffusion (extracellular to periplasm) | Nitrous oxide [extracellular space] <=> Nitrous oxide [periplasm] | several | - | - | -
NAtex: Sodium transport via diffusion (extracellular to periplasm) | Sodium [extracellular space] <=> Sodium [periplasm] | several | - | DYA92_RS11410 [WP_041961528_1] | -
NH4tex: Ammonia transport via diffusion (extracellular to periplasm) | Ammonium [extracellular space] <=> Ammonium [periplasm] | several | - | DYA92_RS11410 [WP_041961528_1] (can also be spontaneous) | -
NI2tex: Nickel transport via diffusion (extracellular to periplasm) | Nickel [extracellular space] <=> Nickel [periplasm] | several | - | DYA92_RS11410 [WP_041961528_1] | -
NO2tex: Nitrite transport via diffusion (extracellular to periplasm) | Nitrite [extracellular space] <=> Nitrite [periplasm] | several | - | DYA92_RS11410 [WP_041961528_1] | -
NO3tex: Nitrate transport via diffusion (extracellular to periplasm) | Nitrate [extracellular space] <=> Nitrate [periplasm] | several | - | DYA92_RS11410 [WP_041961528_1] | -
OCTAtex: Octanoate transport via diffusion (extracellular to periplasm) | Octanoate (n-C8:0) [extracellular space] <=> Octanoate (n-C8:0) [periplasm] | several | - | - | -
PItex: Phosphate transport via diffusion (extracellular to periplasm) | Phosphate [extracellular space] <=> Phosphate [periplasm] | several | - | DYA92_RS11410 [WP_041961528_1] | -
PPAtex: Propionate transport via diffusion | Propionate (n-C3:0) [extracellular space] <=> Propionate (n-C3:0) [periplasm] | several | - | DYA92_RS11410 [WP_041961528_1] | -
PROGLYtex: L-Prolinylglycine transport via diffusion (extracellular to periplasm) | L-Prolinylglycine [extracellular space] <=> L-Prolinylglycine [periplasm] | several | - | - | -
PROtex: L-proline transport via diffusion (extracellular to periplasm) | L-Proline [extracellular space] <=> L-Proline [periplasm] | several | - | - | -
PTRCtex: Putrescine transport via diffusion (extracellular to periplasm) | Putrescine [extracellular space] <=> Putrescine [periplasm] | several | - | - | -
PYRtex: Pyruvate transport via diffusion (extracellular to periplasm) | Pyruvate [extracellular space] <=> Pyruvate [periplasm] | several | - | DYA92_RS11410 [WP_041961528_1] | -
SERtex: L-serine transport via diffusion (extracellular to periplasm) | L-Serine [extracellular space] <=> L-Serine [periplasm] | several | - | - | -
SO3tex: Sulfite transport via diffusion (extracellular to periplasm) | Sulfite [extracellular space] <=> Sulfite [periplasm] | several | - | DYA92_RS11410 [WP_041961528_1] | -
SO4tex: Sulfate transport via diffusion (extracellular to periplasm) | Sulfate [extracellular space] <=> Sulfate [periplasm] | several | - | DYA92_RS11410 [WP_041961528_1] | -
TAURtex: Taurine transport via diffusion (extracellular to periplasm) | Taurine [extracellular space] <=> Taurine [periplasm] | several | - | DYA92_RS11410 [WP_041961528_1] | -
THRtex: L-threonine transport via diffusion (extracellular to periplasm) | L-Threonine [extracellular space] <=> L-Threonine [periplasm] | several | - | - | -
TSULtex: Thiosulfate transport via diffusion (extracellular to periplasm) | Thiosulfate [extracellular space] <=> Thiosulfate [periplasm] | several | - | DYA92_RS11410 [WP_041961528_1] | -
VALtex: L-valine transport via diffusion (extracellular to periplasm) | L-Valine [extracellular space] <=> L-Valine [periplasm] | several | - | DYA92_RS11410 [WP_041961528_1] | -
XANtex: Xanthine transport via diffusion (extracellular to periplasm) | Xanthine [extracellular space] <=> Xanthine [periplasm] | several | - | - | -
Zn2tex: Zinc (Zn+2) transport via diffusion (extracellular to periplasm) | Zinc [extracellular space] <=> Zinc [periplasm] | several | - | DYA92_RS11410 [WP_041961528_1] | -